SRR9220222.asm1 (Gibbons-Lab/2021_microbiome_course_data): Nitrogen metabolism
Organism: an organism or community that the file does not name
26 reactions and 31 genes.
The model file names no subsystems; reactions are grouped by the subsystem or pathway that their identifiers have in BiGG, VMH, KEGG or MetaCyc, so a group may be only a fragment of its pathway.

- Dopamine + H2O + O2 => 3,4-Dihydroxyphenylacetaldehyde + Hydrogen peroxide + Ammonium in the periplasm. 4-(2-Aminoethyl)-1,2-benzenediol:oxygen oxidoreductase(deaminating)(flavin-containing) (EC 1.4.3.21, 1.4.3.4, 1.4.9.2, 1.4.99.4), no gene assigned. Rhea 27946, 27947; KEGG R04300; MetaNetX MNXR94989.
- Allantoin + H2O => Allantoate + H+ in the cytosol. Allantoinase (EC 3.5.2.5), encoded by k141_222_3. Rhea 30819, 30820; MetaNetX MNXR95769.
- Allantoate + H2O + 2 H+ => CO2 + Ammonium + S-ureidoglycine in the cytosol. Allantoate amidinohydrolase, encoded by k141_134_17.
- H2O + S-ureidoglycine => Ammonium + (-)-Ureidoglycolate in the cytosol. Ureidoglycine aminohydrolase, encoded by k141_134_18.
- H2O + 2 H+ + (-)-Ureidoglycolate => CO2 + Glyoxylate + 2 Ammonium in the cytosol. Ureidoglycolate hydrolase (EC 3.5.1.116, 3.5.3.19), encoded by k141_222_9. Rhea 19809, 19810; KEGG R00469; MetaNetX MNXR105091.
- ATP + CO2 + Ammonium <=> ADP + Carbamoyl phosphate + 2 H+ in the cytosol. Carbamate kinase (EC 2.7.2.2), encoded by k141_120_65 or k141_134_12. Rhea 10152, 10153; KEGG R00150; MetaNetX MNXR96482.
- Cyanate + 3 H+ + Bicarbonate => 2 CO2 + Ammonium in the cytosol. Cyanate aminohydrolase (EC 4.2.1.104), no gene assigned. Rhea 11120, 11121; KEGG R10079; MetaNetX MNXR138188.
- CO2 + H2O <=> Carbonic acid in the cytosol. Carboxylic acid dissociation, encoded by k141_297_11. MetaNetX MNXR138493.
- H+ + NADH + 2 Nitric oxide => H2O + Nitrous oxide + NAD+ in the cytosol. NADH:flavorubredoxin oxidoreductase (EC 1.7.1.14), encoded by k141_77_49 and k141_77_50. Rhea 29607, 29608; KEGG R02492; MetaNetX MNXR101954.
- Nitrate [periplasm] + Ubiquinol-8 [cytosol] => H2O [periplasm] + Nitrite [periplasm] + Ubiquinone-8 [cytosol]. Nitrate reductase (Ubiquinol-8), encoded by (k141_123_11 and k141_123_12 and k141_123_15) or (k141_123_11 and k141_123_12 and k141_123_13 and k141_123_14 and k141_123_15). Rhea 29123, 29124; MetaNetX MNXR101987.
- 2 H+ [periplasm] + Nitrite [periplasm] + 3 Ubiquinol-8 [cytosol] => 2 H2O [periplasm] + Ammonium [periplasm] + 3 Ubiquinone-8 [cytosol]. Nitrite Reductase (Ubiquinole-8, periplasm), encoded by (k141_62_131 and k141_62_132 and k141_62_134) or (k141_62_131 and k141_62_132 and k141_62_133 and k141_62_134). Rhea 29155, 29156; MetaNetX MNXR102064.
- 2 H+ [periplasm] + 3 Menaquinol 8 [cytosol] + Nitrite [periplasm] => 2 H2O [periplasm] + 3 Menaquinone 8 [cytosol] + Ammonium [periplasm]. Nitrite Reductase (Menaquinole-8, periplasm), encoded by (k141_62_131 and k141_62_132 and k141_62_134) or (k141_62_131 and k141_62_132 and k141_62_133 and k141_62_134). Rhea 29163, 29164; MetaNetX MNXR102065.
- Menaquinol 8 [cytosol] + Nitrate [periplasm] => H2O [periplasm] + Menaquinone 8 [cytosol] + Nitrite [periplasm]. Nitrate reductase (Menaquinol-8) (periplasm) (EC 1.7.99.4), encoded by (k141_123_11 and k141_123_12 and k141_123_15) or (k141_123_11 and k141_123_12 and k141_123_15 and k141_123_16). MetaNetX MNXR101989.
- NADH + 2 Nitric oxide + 2 O2 => H+ + NAD+ + 2 Nitrate in the cytosol. Nitric oxide dioxygenase (EC 1.14.12.17), encoded by k141_311_33. Rhea 19469, 19470; KEGG R05724; MetaNetX MNXR101996.
- 2 Reduced ferredoxin + 2 H+ + Nitrate => 2 Oxidized ferredoxin + H2O + Nitrite in the cytosol. Ferredoxin-nitrate reductase (EC 1.7.7.2), encoded by k141_170_4. KEGG R00791; MetaNetX MNXR101913.
- 5 H+ + 3 NADPH + Nitrite => 2 H2O + 3 NADP+ + Ammonium in the cytosol. Nitrite Reductase (NADPH) (EC 1.7.1.4), encoded by k141_226_28. Rhea 24632, 24633; KEGG R00789; MetaNetX MNXR102063.
- 4 H+ + 3 NADH + Nitrite => H2O + 3 NAD+ + Ammonium hydroxide in the cytosol. Nitrite reductase (NADH), encoded by k141_226_28. MetaNetX MNXR102068.
- 4 H+ + 3 NADPH + Nitrite => H2O + 3 NADP+ + Ammonium hydroxide in the cytosol. Nitrite reductase (NADPH) (EC 1.7.1.4), encoded by k141_226_28. MetaNetX MNXR102069.
- H+ + NADH + Nitrate => H2O + NAD+ + Nitrite in the cytosol. Nitrate reductase (NADH) (EC 1.7.1.1, 1.7.1.2), encoded by k141_161_24 or k141_77_111. Rhea 17913, 17914; KEGG R00794; MetaNetX MNXR101964.
- 2 Ferrocytochrome C [cytosol] + 4 H+ [cytosol] + Nitrate [cytosol] => 2 Ferricytochrome c [cytosol] + H2O [cytosol] + 2 H+ [periplasm] + Nitrite [cytosol]. Nitrate reductase (Cytochrome c) periplasmic, encoded by (k141_54_10 and k141_54_11) or (k141_54_10 and k141_54_11 and k141_54_8). MetaNetX MNXR138656.
- NADPH + 2 Nitric oxide + 2 O2 => H+ + NADP+ + 2 Nitrate in the cytosol. Nitric oxide dioxygenase (EC 1.14.12.17), encoded by k141_311_33. Rhea 19465, 19466; KEGG R05725; MetaNetX MNXR101997.
- H2O + O2 + Tyramine => 4-Hydroxyphenylacetaldehyde + Hydrogen peroxide + Ammonium in the periplasm. Tyramine:oxygen oxidoreductase(deaminating)(flavin-containing) (periplasm) (EC 1.4.3.21, 1.4.3.22, 1.4.3.4, 1.4.9.2, 1.4.99.4), no gene assigned. Rhea 30591, 30592; KEGG R02382; MetaNetX MNXR104996.
- ATP + Bicarbonate + Urea <=> ADP + Allophanate + H+ + Phosphate in the cytosol. Urea carboxylase (EC 6.3.4.6), encoded by k141_286_57. Rhea 20896, 20897; KEGG R00774; MetaNetX MNXR105149.
- Allophanate + H2O + 3 H+ => 2 CO2 + 2 Ammonium in the cytosol. Allophanate hydrolase (EC 3.5.1.54), encoded by k141_286_56 or k141_286_57 or (k141_286_56 and k141_286_57). Rhea 19029, 19030; KEGG R00005; MetaNetX MNXR95786.
- L-Glutamate + H2O + NAD+ <=> 2-Oxoglutarate + 2 H+ + NADH + Ammonia in the cytosol. Glutamate dehydrogenase (NAD) (EC 1.4.1.2, 1.4.1.3, 1.4.1.4), encoded by k141_129_70. Rhea 15133, 15134; KEGG R00243; MetaNetX MNXR100085.
- 2-Oxoglutarate + 2 Reduced ferredoxin + L-Glutamine + 2 H+ => 2 Oxidized ferredoxin + 2 L-Glutamate in the cytosol. L-glutamate ferredoxin oxidoreductase (EC 1.4.7.1), encoded by k141_86_11. KEGG R00021; MetaNetX MNXR100245.

Genes: k141_134_17, k141_222_3, k141_286_56, k141_286_57, k141_120_65, k141_134_12, k141_129_70, k141_86_11, k141_297_11, k141_170_4, k141_77_49, k141_77_50, k141_161_24, k141_77_111, k141_123_11, k141_123_12, k141_123_15, k141_123_13, k141_123_14, k141_123_16, k141_54_10, k141_54_11, k141_54_8, k141_311_33, k141_226_28, k141_62_131, k141_62_132, k141_62_134, k141_62_133, k141_134_18, k141_222_9